Cardiolipin Biosynthesis CL(10:0/12:0/19:0/22:0) (SMP0176622)

Organism: Homo sapiens
Category: Metabolic

Reactions among these elements:
1. Dihydroxyacetone phosphate + NADH => Glycerol 3-phosphate + NAD; enzyme: Glycerol-3-phosphate dehydrogenase [NAD(+)], cytoplasmic (GPD1)
2. Decanoyl-CoA + Glycerol 3-phosphate => Coenzyme A + LysoPA(10:0/0:0); enzyme: Glycerol-3-phosphate acyltransferase (GPAM), glycerol-3-phosphate acyltransferase
3. LysoPA(10:0/0:0) + Lauroyl-CoA => Coenzyme A + PA(10:0/12:0); enzyme: 1-Acyl-sn-glycerol-3-phosphate acyltransferase epsilon

Proteins:
Glycerol-3-phosphate dehydrogenase [NAD(+)], cytoplasmic (GPD1, P21695); 1-Acyl-sn-glycerol-3-phosphate acyltransferase epsilon (AGPAT5, Q9NUQ2); Phosphatidate cytidylyltransferase 2 (CDS2, O95674); CDP-diacylglycerol--glycerol-3-phosphate 3-phosphatidyltransferase, mitochondrial (PGS1, Q32NB8); Phosphatidylglycerophosphatase and protein-tyrosine phosphatase 1 (PTPMT1, Q8WUK0); Glycerol-3-phosphate acyltransferase

Genes in the diagram:
GPAM

Metabolites:
CDP-DG(10:0/12:0); Coenzyme A; Cytidine monophosphate; Cytidine triphosphate; Decanoyl-CoA; Dihydroxyacetone phosphate; Glycerol 3-phosphate; Hydrogen Ion; Lauroyl-CoA; LysoPA(10:0/0:0); NAD; NADH; PA(10:0/12:0); PG(16:0/16:0); PGP(10:0/12:0); Phosphate; Pyrophosphate; Water

Summary:
Cardiolipin (CL) is an important component of the inner mitochondrial membrane where it constitutes about 20% of the total lipid composition. It is essential for the optimal function of numerous enzymes that are involved in mitochondrial energy metabolism (Wikipedia). Cardiolipin biosynthesis occurs mainly in the mitochondria, but there also exists an alternative synthesis route for CDP-diacylglycerol that takes place in the endoplasmic reticulum. This second route may supplement this pathway. All membrane-localized enzymes are coloured dark green in the image. First, dihydroxyacetone phosphate (or glycerone phosphate) from glycolysis is used by the cytosolic enzyme glycerol-3-phosphate dehydrogenase [NAD(+)] to synthesize sn-glycerol 3-phosphate. Second, the mitochondrial outer membrane enzyme glycerol-3-phosphate acyltransferase esterifies an acyl-group to the sn-1 position of sn-glycerol 3-phosphate to form 1-acyl-sn-glycerol 3-phosphate (lysophosphatidic acid or LPA). Third, the enzyme 1-acyl-sn-glycerol-3-phosphate acyltransferase converts LPA into phosphatidic acid (PA or 1,2-diacyl-sn-glycerol 3-phosphate) by esterifying an acyl-group to the sn-2 position of the glycerol backbone. PA is then transferred to the inner mitochondrial membrane to continue cardiolipin synthesis. Fourth, magnesium-dependent phosphatidate cytidylyltransferase catalyzes the conversion of PA into CDP-diacylglycerol. Fifth, CDP-diacylglycerol--glycerol-3-phosphate 3-phosphatidyltransferase synthesizes phosphatidylglycerophosphate (PGP). Sixth, phosphatidylglycerophosphatase and protein-tyrosine phosphatase dephosphorylates PGP to form phosphatidylglycerol (PG). Last, cardiolipin synthase catalyzes the synthesis of cardiolipin by transferring a phosphatidyl group from a second CDP-diacylglycerol to PG. It requires a divalent metal cation cofactor.

References:
PMID 16678169, PMID 21173190, PMID 22409430, PMID 18238778, PMID 16460752, PMID 24549054, PMID 7772607, PMID 14702039, PMID 17974005